One subsystem of iHsaEC21 (MSBIDynamics/HMPV-Host-VBOF), a genome-scale metabolic model of an organism or community that the file does not name: 5 reactions and 2 genes.
The model file names no subsystems; reactions are grouped by the subsystem or pathway that their identifiers have in BiGG, VMH, KEGG or MetaCyc, so a group may be only a fragment of its pathway.

reaction | equation | compartment | EC | gene rule | PMID
RXN66-512 | (17S)-hydroxydocosahexaenoate + oxygen <-> (4S,17S)-17-hydroxy-4-hydroperoxydocosahexaenoate | CCO-CYTOSOL | 1.13.11.34 | ALOX5 [HS00336] | -
RXN66-513 | (4S,17S)-17-hydroxy-4-hydroperoxydocosahexaenoate <-> 4(5)-epoxy-17S-hydroxy-docosahexaenoate + H2O | CCO-CYTOSOL | 1.13.11.34 | ALOX5 [HS00336] | -
RXN66-511 | (17S)-hydroxydocosahexaenoate + oxygen <-> (7S,17S)-17-hydroxy-7-hydroperoxydocosahexaenoate | CCO-CYTOSOL | 1.13.11.34 | ALOX5 [HS00336] | -
RXN66-514 | (7S,17S)-17-hydroxy-7-hydroperoxydocosahexaenoate <-> 7,8-epoxy-17S-hydroxy-docosahexaenoate + H2O | CCO-CYTOSOL | 1.13.11.34 | ALOX5 [HS00336] | -
RXN66-510 | (4Z,7Z,10Z,13Z,16Z,19Z)-docosahexaenoate + oxygen <-> 17S-hydroperoxydocosahexaenoate | CCO-CYTOSOL | 1.13.11.- | ALOX15 [HS08621] | -

Genes: ALOX5, ALOX15

Subsystem: resolvin D biosynthesis